mutant_pgi (IdunBurgos/SteadierCom-Case-Studies): Inorganic Ion Transport and Metabolism
Organism: an organism or community that the file does not name
118 reactions and 86 genes.
The model file names no subsystems; reactions are grouped by the subsystem or pathway that their identifiers have in BiGG, VMH, KEGG or MetaCyc, so a group may be only a fragment of its pathway.

- Hydrogen sulfide + 2 O2 → 2 H+ + Sulfate in the cytosol. Hydrogen sulfide oxidation, no gene assigned.
- ATP [cytosol] + H2O [cytosol] + Sulfate [periplasm] → ADP [cytosol] + H+ [cytosol] + Phosphate [cytosol] + Sulfate [cytosol]. Sulfate transport via ABC system (periplasm) (EC 3.6.3.25), encoded by (cysW and cysU and cysA and cysP) or (cysA and cysW and cysU and sbp).
- ATP [cytosol] + H2O [cytosol] + Thiosulfate [periplasm] → ADP [cytosol] + H+ [cytosol] + Phosphate [cytosol] + Thiosulfate [cytosol]. Thiosulfate transport via ABC system (periplasm) (EC 3.6.3.25), encoded by (cysW and cysA and cysU and sbp) or (cysA and cysP and cysU and cysW).
- O2 [periplasm] ⇌ O2 [cytosol]. O2 transport via diffusion (periplasm), spontaneous (no gene).
- Reduced FMN + Isethionic acid + O2 → FMN + Glycolaldehyde + H2O + H+ + Sulfite in the cytosol. FMNH2-dependent monooxygenase (EC 1.14.14.5), encoded by ssuD.
- ATP [cytosol] + Generic ferrioxamine-Fe-III [periplasm] + H2O [cytosol] → ADP [cytosol] + Generic ferrioxamine-Fe-III [cytosol] + H+ [cytosol] + Phosphate [cytosol]. Ferroxamine transport via ABC system (periplasm), encoded by fhuD and fhuB and fhuC.
- Flavin adenine dinucleotide reduced + 2 Generic ferrioxamine-Fe-III → Flavin adenine dinucleotide oxidized + 2 Fe2+ + 2 Ferroxamine minus Fe(3) + 2 H+ in the cytosol. Ferroxamine reductase, encoded by fhuF.
- Fe2+ [cytosol] + H+ [periplasm] → Fe2+ [periplasm] + H+ [cytosol]. Iron (Fe+2) transport out via proton antiport (periplasm), encoded by fieF.
- ATP [cytosol] + Fe2+ [periplasm] + H2O [cytosol] → ADP [cytosol] + Fe2+ [cytosol] + H+ [cytosol] + Phosphate [cytosol]. Iron (II) transport via ABC system (periplasm), encoded by feoB.
- 4 Fe2+ + 4 H+ + O2 → 4 Iron (Fe3+) + 2 H2O in the periplasm. Ferroxidase (EC 1.16.3.1), encoded by cueO or bfr.
- ATP [cytosol] + Iron (Fe3+) [periplasm] + H2O [cytosol] → ADP [cytosol] + Iron (Fe3+) [cytosol] + H+ [cytosol] + Phosphate [cytosol]. Iron (III) transport via ABC system (periplasm to cytoplasm) (EC 3.6.3.30), no gene assigned.
- Fe2+ [periplasm] + H+ [periplasm] → Fe2+ [cytosol] + H+ [cytosol]. Iron (II) transport in via proton symport (periplasm), encoded by mntH.
- Fe2+ [periplasm] → Fe2+ [cytosol]. Iron (+2) transport in via permease (no H+), encoded by zupT.
- Ferroxamine minus Fe(3) [cytosol] + H+ [periplasm] → Ferroxamine minus Fe(3) [periplasm] + H+ [cytosol]. Ferroxamine (minus Fe3) secretion (to periplasm), no gene assigned.
- Ferroxamine minus Fe(3) [periplasm] + H+ [periplasm] → Ferroxamine minus Fe(3) [extracellular space] + H+ [cytosol]. Ferroxamine (minus Fe3) secretion (to extracellular), no gene assigned.
- Iron (Fe3+) + Ferroxamine minus Fe(3) → Generic ferrioxamine-Fe-III in the extracellular space. Ferroxamine Fe3-loading reaction (spontaneous), spontaneous (no gene).
- 2 Generic ferrioxamine-Fe-III + Reduced FMN → 2 Fe2+ + 2 Ferroxamine minus Fe(3) + FMN + 2 H+ in the cytosol. Ferroxamine reductase, encoded by fhuF.
- 2 Generic ferrioxamine-Fe-III + Reduced riboflavin → 2 Fe2+ + 2 Ferroxamine minus Fe(3) + 2 H+ + Riboflavin in the cytosol. Ferroxamine reductase, encoded by fhuF.
- ATP [cytosol] + Fe-enterobactin [periplasm] + H2O [cytosol] → ADP [cytosol] + Fe-enterobactin [cytosol] + H+ [cytosol] + Phosphate [cytosol]. Fe-enterobactin transport via ABC system (periplasm) (EC 3.6.3.34), encoded by fepG and fepB and fepD and fepC.
- Flavin adenine dinucleotide reduced + 2 Fe-enterobactin → 2 Enterochelin + Flavin adenine dinucleotide oxidized + 2 Fe2+ + 2 H+ in the cytosol. Fe-enterobactin reduction (Fe(III)-unloading), no gene assigned.
- Enterochelin + 3 H2O → 3 2,3-dihydroxybenzoylserine + 3 H+ in the cytosol. Enterochelin Esterase (EC 3.1.1), encoded by fes.
- 2 Fe-enterobactin + Reduced riboflavin → 2 Enterochelin + 2 Fe2+ + 2 H+ + Riboflavin in the cytosol. Fe-enterobactin reduction (Fe(III)-unloading), no gene assigned.
- 2 Fe-enterobactin + Reduced FMN → 2 Enterochelin + 2 Fe2+ + FMN + 2 H+ in the cytosol. Fe-enterobactin reduction (Fe(III)-unloading), no gene assigned.
- Fe-enterobactin + H2O → 2-3-dihydroxybenzoylserine trimer-Fe-III in the cytosol. Enterochelin Esterase (Fe containing), encoded by fes.
- 2 2-3-dihydroxybenzoylserine trimer-Fe-III + Nicotinamide adenine dinucleotide phosphate - reduced → 2 2-3-dihydroxybenzoylserine trimer + 2 Fe2+ + 3 H+ + Nicotinamide adenine dinucleotide phosphate in the cytosol. Fe(III)-(2,3-dihydroxybenzoylserine)3 reductase via NADPH, encoded by yqjH.
- 2 Fe-enterobactin + Nicotinamide adenine dinucleotide phosphate - reduced → 2 Enterochelin + 2 Fe2+ + H+ + Nicotinamide adenine dinucleotide phosphate in the cytosol. Fe-enterobactin reduction via nadph, encoded by yqjH.
- ATP [cytosol] + Ferrichrome [periplasm] + H2O [cytosol] → ADP [cytosol] + Ferrichrome [cytosol] + H+ [cytosol] + Phosphate [cytosol]. Ferrichrome transport via ABC system (periplasm) (EC 3.6.3.34), encoded by fhuB and fhuD and fhuC.
- Flavin adenine dinucleotide reduced + 2 Ferrichrome → Flavin adenine dinucleotide oxidized + 2 Fe2+ + 2 Ferrichrome minus Fe(III) + 2 H+ in the cytosol. Ferrichrome reductase, no gene assigned.
- Ferrichrome minus Fe(III) [cytosol] + H+ [periplasm] → Ferrichrome minus Fe(III) [periplasm] + H+ [cytosol]. Ferrichrome (minus Fe) secretion (to periplasm), no gene assigned.
- Ferrichrome minus Fe(III) [periplasm] + H+ [periplasm] → Ferrichrome minus Fe(III) [extracellular space] + H+ [cytosol]. Ferrichrome (minus Fe) secretion (to extracellular), no gene assigned.
- Iron (Fe3+) + Ferrichrome minus Fe(III) → Ferrichrome in the extracellular space. Ferrichrome Fe(III)-loading reaction (spontaneous), spontaneous (no gene).
- 2 Ferrichrome + Reduced FMN → 2 Fe2+ + 2 Ferrichrome minus Fe(III) + FMN + 2 H+ in the cytosol. Ferrichrome reductase, no gene assigned.
- 2 Ferrichrome + Reduced riboflavin → 2 Fe2+ + 2 Ferrichrome minus Fe(III) + 2 H+ + Riboflavin in the cytosol. Ferrichrome reductase, no gene assigned.
- ATP [cytosol] + Fe(III)dicitrate [periplasm] + H2O [cytosol] → ADP [cytosol] + 2 Citrate [cytosol] + Iron (Fe3+) [cytosol] + H+ [cytosol] + Phosphate [cytosol]. Iron transport from ferric-dicitrate via ABC system (periplasm), encoded by fecE and fecD and fecC and fecB.
- Ethanesulfonate + Reduced FMN + O2 → Acetaldehyde + FMN + H2O + H+ + Sulfite in the cytosol. FMNH2-dependent monooxygenase (ethanesulfonate), encoded by ssuD.
- Butanesulfonate + Reduced FMN + O2 → Butanal + FMN + H2O + H+ + Sulfite in the cytosol. FMNH2-dependent monooxygenase (butanesulfonate) (EC 1.14.14.5), encoded by ssuD.
- Enterochelin [periplasm] + H+ [periplasm] → Enterochelin [extracellular space] + H+ [cytosol]. Enterochelin transport (secretion periplasm), encoded by tolC.
- Enterochelin + Iron (Fe3+) → Fe-enterobactin in the extracellular space. Enterobactin Fe(III) binding (spontaneous), spontaneous (no gene).
- Reduced FMN + O2 + Sulfoacetate → FMN + Glyoxylate + H2O + H+ + Sulfite in the cytosol. FMNH2-dependent monooxygenase (sulfoacetate), encoded by ssuD.
- Hydrogen cyanide + Thiosulfate → H+ + Sulfite + Thiocyanate in the periplasm. Cyanide sulfurtransferase (periplasmic) (EC 2.8.1.1), encoded by pspE.
- ATP [cytosol] + Cu+ [cytosol] + H2O [cytosol] → ADP [cytosol] + Cu+ [periplasm] + H+ [cytosol] + Phosphate [cytosol]. Copper (Cu +1) ABC transporter (periplasm) (EC 3.6.3.54), encoded by copA.
- 4 Cu+ + 4 H+ + O2 → 4 Copper + 2 H2O in the periplasm. Cuprous Oxidase (Cu+1) (EC 1.16.3), encoded by cueO.
- Copper [periplasm] → Copper [cytosol]. Copper transport in via permease (no H+), encoded by zupT.
- ATP [cytosol] + Copper [cytosol] + H2O [cytosol] → ADP [cytosol] + Copper [periplasm] + H+ [cytosol] + Phosphate [cytosol]. Copper (Cu+2) ABC transporter (periplasm) (EC 3.6.3.4), encoded by zntA.
- ATP [cytosol] + H2O [cytosol] + Mercury charged 2 [cytosol] → ADP [cytosol] + H+ [cytosol] + Mercury charged 2 [periplasm] + Phosphate [cytosol]. Mercury (Hg+2) ABC transporter (periplasm), encoded by zntA.
- Nitric oxide [periplasm] ⇌ Nitric oxide [cytosol]. NO transport (diffusion), spontaneous (no gene).
- Nitrous oxide [periplasm] ⇌ Nitrous oxide [cytosol]. Nitrious oxide transport (diffusion), spontaneous (no gene).
- 2 Aerobactin + Flavin adenine dinucleotide reduced → 2 Aerobactin minus Fe3 + Flavin adenine dinucleotide oxidized + 2 Fe2+ + 2 H+ in the cytosol. Aerobactin reductase, no gene assigned.
- Aerobactin minus Fe3 [cytosol] + H+ [periplasm] → Aerobactin minus Fe3 [periplasm] + H+ [cytosol]. Aerobactin secretion (to periplasm), no gene assigned.
- 2 Aerobactin + Reduced FMN → 2 Aerobactin minus Fe3 + 2 Fe2+ + FMN + 2 H+ in the cytosol. Aerobactin reductase, no gene assigned.
- 2 Aerobactin + Reduced riboflavin → 2 Aerobactin minus Fe3 + 2 Fe2+ + 2 H+ + Riboflavin in the cytosol. Aerobactin reductase, no gene assigned.
- Aerobactin minus Fe3 + Iron (Fe3+) → Aerobactin in the extracellular space. Aerobactin Fe-loading reaction (spontaneous), spontaneous (no gene).
- Reduced FMN + Methanesulfonate + O2 → Formaldehyde + FMN + H2O + H+ + Sulfite in the cytosol. FMNH2-dependent monooxygenase (methanesulfonate) (EC 1.14.14.34, 1.14.14.5), encoded by ssuD.
- Silver [cytosol] + H+ [extracellular space] → Silver [extracellular space] + H+ [cytosol]. Silver transport out via proton antiport, encoded by cusC and cusB and cusF and cusA.
- 2 Coprogen + Flavin adenine dinucleotide reduced → 2 Coprogen unloaded (no Fe(III)) + Flavin adenine dinucleotide oxidized + 2 Fe2+ + 2 H+ in the cytosol. Coprogen(Fe(III)) reductase, no gene assigned.
- Coprogen unloaded (no Fe(III)) [cytosol] + H+ [periplasm] → Coprogen unloaded (no Fe(III)) [periplasm] + H+ [cytosol]. Coprogen unloaded secretion, no gene assigned.
- Coprogen unloaded (no Fe(III)) [periplasm] + H+ [periplasm] → Coprogen unloaded (no Fe(III)) [extracellular space] + H+ [cytosol]. Coprogen unloaded secretion (extracellular), no gene assigned.
- Coprogen unloaded (no Fe(III)) + Iron (Fe3+) → Coprogen in the extracellular space. Coprogen Fe-loading reaction (spontaneaous), spontaneous (no gene).
- 2 Coprogen + Reduced FMN → 2 Coprogen unloaded (no Fe(III)) + 2 Fe2+ + FMN + 2 H+ in the cytosol. Coprogen(Fe(III)) reductase, no gene assigned.
- 2 Coprogen + Reduced riboflavin → 2 Coprogen unloaded (no Fe(III)) + 2 Fe2+ + 2 H+ + Riboflavin in the cytosol. Coprogen(Fe(III)) reductase, no gene assigned.
- 3 H+ [periplasm] + 2 Sodium [cytosol] → 3 H+ [cytosol] + 2 Sodium [periplasm]. Sodium proton antiporter (H:NA is 1.5) (periplasm), encoded by nhaB.
- 2 H+ [periplasm] + Sodium [cytosol] → 2 H+ [cytosol] + Sodium [periplasm]. Sodium proton antiporter (H:NA is 2) (periplasm), encoded by nhaA.
- Ammonium [periplasm] ⇌ Ammonium [cytosol]. Ammonia reversible transport (periplasm), encoded by amtB (can also be spontaneous).
- ATP [cytosol] + H2O [cytosol] + Phosphate [periplasm] → ADP [cytosol] + H+ [cytosol] + 2 Phosphate [cytosol]. Phosphate transport via ABC system (uptake, periplasm) (EC 3.6.3.27), encoded by pstB and pstC and pstS and pstA.
- ATP [cytosol] + H2O [cytosol] + Tungstate [periplasm] → ADP [cytosol] + H+ [cytosol] + Phosphate [cytosol] + Tungstate [cytosol]. Tungstate transport via ABC system (periplasm) (EC 3.6.3.55), encoded by modB and modC and modA.
- ATP [cytosol] + H2O [cytosol] + Molybdate [periplasm] → ADP [cytosol] + H+ [cytosol] + Molybdate [cytosol] + Phosphate [cytosol]. Molybdate transport via ABC system (periplasm) (EC 3.6.3.29), encoded by (modB and modC and modA) or (cysA and cysW and cysU and sbp) or (cysP and cysA and cysW and cysU).
- ATP [cytosol] + H2O [cytosol] + Magnesium [periplasm] → ADP [cytosol] + H+ [cytosol] + Magnesium [cytosol] + Phosphate [cytosol]. Magnesium (Mg+2) ABC transporter (ubtake, periplasm) (EC 3.6.3.2), encoded by mgtA.
- 2 H+ [cytosol] + Magnesium [periplasm] ⇌ 2 H+ [periplasm] + Magnesium [cytosol]. Magnesium (Mg+2) transport in/out via proton antiport (periplasm), no gene assigned.
- Sulfur dioxide [periplasm] ⇌ Sulfur dioxide [cytosol]. SO2 transport via diffusion (periplasm), spontaneous (no gene).
- H+ [periplasm] + Mercury charged 2 [cytosol] → H+ [cytosol] + Mercury charged 2 [periplasm]. Mercury (Hg+2) transport out via proton antiport (periplasm), encoded by fieF.
- H+ [periplasm] + Sodium [cytosol] → H+ [cytosol] + Sodium [periplasm]. Sodium transport out via proton antiport (cytoplasm to periplasm), encoded by mdfA or chaA.
- H+ [periplasm] + Sulfate [periplasm] → H+ [cytosol] + Sulfate [cytosol]. Sulfate transport in via proton symport (periplasm to cytoplasm), encoded by cysZ.
- ATP [cytosol] + Fe(III)hydroxamate [periplasm] + H2O [cytosol] → ADP [cytosol] + Fe(III)hydroxamate [cytosol] + H+ [cytosol] + Phosphate [cytosol]. Ferric-dicitrate transport via ABC system (periplasm), encoded by fhuC and fhuD and fhuB.
- 2 Fe(III)hydroxamate + Reduced FMN → 2 Fe2+ + 2 Fe(III)hydoxamate, unloaded + FMN + 2 H+ in the cytosol. Fe(III)hydroxamate reductase, no gene assigned.
- Fe(III)hydoxamate, unloaded [cytosol] + H+ [periplasm] → Fe(III)hydoxamate, unloaded [periplasm] + H+ [cytosol]. Fe(III)hydroxamate unloaded secretion, no gene assigned.
- Fe(III)hydoxamate, unloaded [periplasm] + H+ [periplasm] → Fe(III)hydoxamate, unloaded [extracellular space] + H+ [cytosol]. Fe(III)hydroxamate unloaded secretion (extracellular), no gene assigned.
- Iron (Fe3+) + Fe(III)hydoxamate, unloaded → Fe(III)hydroxamate in the extracellular space. Fe(III) hydroxamate Fe-loading reaction (spontaneaous), spontaneous (no gene).
- 2 Fe(III)hydroxamate + Reduced riboflavin → 2 Fe2+ + 2 Fe(III)hydoxamate, unloaded + 2 H+ + Riboflavin in the cytosol. Fe(III)hydroxamate reductase, no gene assigned.
- Flavin adenine dinucleotide reduced + 2 Fe(III)hydroxamate → Flavin adenine dinucleotide oxidized + 2 Fe2+ + 2 Fe(III)hydoxamate, unloaded + 2 H+ in the cytosol. Fe(III)hydroxamate reductase, no gene assigned.
- Calcium [cytosol] + Sodium [periplasm] ⇌ Calcium [periplasm] + Sodium [cytosol]. Calcium / sodium antiporter (1:1), encoded by yrbG.
- Calcium [cytosol] + H+ [periplasm] → Calcium [periplasm] + H+ [cytosol]. Calcium (Ca+2) transport out via proton antiport (periplasm), encoded by chaA.
- Magnesium [periplasm] → Magnesium [cytosol]. Magnesium (+2) transport in via diffusion, encoded by corA.
- 2 Chloride [periplasm] + H+ [cytosol] → 2 Chloride [cytosol] + H+ [periplasm]. Chloride transport out via proton antiport (2:1) (periplasm), encoded by clcA.
- ATP [cytosol] + 2-3-dihydroxybenzoylserine trimer-Fe-III [periplasm] + H2O [cytosol] → ADP [cytosol] + 2-3-dihydroxybenzoylserine trimer-Fe-III [cytosol] + H+ [cytosol] + Phosphate [cytosol]. 23dhbsz3 Fe III transport via ABC system periplasm, encoded by fepC and fepG and fepD and fepB.
- 2 Citrate + Iron (Fe3+) → Fe(III)dicitrate in the extracellular space. Dicitrate Fe(III) binding (spontaneous), spontaneous (no gene).
- ATP [cytosol] + H2O [cytosol] + Selenate [periplasm] → ADP [cytosol] + H+ [cytosol] + Phosphate [cytosol] + Selenate [cytosol]. Selenatenate transport via ABC system (periplasm), encoded by (cysW and cysA and cysP and cysU) or (cysW and cysA and sbp and cysU).
- Menaquinol 8 + Selenate → H2O + Menaquinone 8 + Selenite in the cytosol. Selenate reductase, encoded by ynfG and ynfH and ynfF and ynfE.
- 4 Reduced glutathione + 2 H+ + Selenite → Selenodiglutathione + Oxidized glutathione + 3 H2O in the cytosol. Selenate glutathione reductase, no gene assigned.
- Selenodiglutathione + H+ + Nicotinamide adenine dinucleotide phosphate - reduced → Glutathiolselenolate + Reduced glutathione + Nicotinamide adenine dinucleotide phosphate in the cytosol. Selenate glutathione reductase II, no gene assigned.
- Glutathiolselenolate + Nicotinamide adenine dinucleotide phosphate - reduced → Reduced glutathione + Nicotinamide adenine dinucleotide phosphate + Selenide in the cytosol. Selenate glutathione reductase III, no gene assigned.
- Arsenate + 2 Reduced glutathione → Arsenite + Oxidized glutathione + H2O in the cytosol. Arsenate reductase (EC 1.20.4.1), encoded by grxB and arsC.
- H+ [periplasm] + Phosphate [periplasm] → H+ [cytosol] + Phosphate [cytosol]. Phosphate reversible transport via symport (periplasm), encoded by pitA or pitB.
- Chloride [periplasm] → Chloride [cytosol]. Chloride ion transport in via diffusion (periplasm), encoded by clcB.
- Phosphate [cytosol] → Phosphate [periplasm]. Phosphate export via facillated diffusion (periplasm), encoded by yjbB.
- 2 Fe(III)dicitrate + Nicotinamide adenine dinucleotide phosphate - reduced → 4 Citrate + 2 Fe2+ + H+ + Nicotinamide adenine dinucleotide phosphate in the cytosol. Ferric-dicitrate reductase via nadph, encoded by yqjH.
- Acetyl-CoA + Aminomethylphosphonate → 2-N-acetamidomethylphosphonate + Coenzyme A in the cytosol. Aminoalkylphosphonate N-acetyltransferase, encoded by phnO.
- ATP [cytosol] + H2O [cytosol] + Selenite [periplasm] → ADP [cytosol] + H+ [cytosol] + Phosphate [cytosol] + Selenite [cytosol]. Selenite ABC transporter (periplasm), encoded by (cysW and cysA and cysP and cysU) or (cysW and cysA and sbp and cysU).
- H+ [periplasm] + Potassium [periplasm] → H+ [cytosol] + Potassium [cytosol]. Potassium transport in via proton symport (periplasm), encoded by (trkH and sapD and trkA) or kch or (sapD and trkG and trkA) or kup.
- H+ [periplasm] + Potassium [cytosol] → H+ [cytosol] + Potassium [periplasm]. Potassium transport out via proton antiport (periplasm), encoded by kefB or kefC or chaA or mdfA.
- ATP [cytosol] + H2O [cytosol] + Potassium [periplasm] → ADP [cytosol] + H+ [cytosol] + Potassium [cytosol] + Phosphate [cytosol]. Potassium ABC transporter (periplasm) (EC 3.6.3.10, 3.6.3.12), encoded by (kdpA and kdpB and kdpC) or (kdpA and kdpC and kdpB and kdpF).
- Cadmium [cytosol] + H+ [periplasm] → Cadmium [periplasm] + H+ [cytosol]. Cadmium (Cd+2) transport out via proton antiport (periplasm), encoded by fieF or zitB.
- Cadmium [periplasm] → Cadmium [cytosol]. Cadmium (+2) transport in via permease (no H+), encoded by zupT.
- ATP [cytosol] + Cadmium [cytosol] + H2O [cytosol] → ADP [cytosol] + Cadmium [periplasm] + H+ [cytosol] + Phosphate [cytosol]. Cadmium (Cd+2) ABC transporter (periplasm) (EC 3.6.3.46, 3.6.3.3), encoded by zntA.
- ATP [cytosol] + H2O [cytosol] + Zinc [periplasm] → ADP [cytosol] + H+ [cytosol] + Phosphate [cytosol] + Zinc [cytosol]. Zinc (Zn+2) transport via ABC system (periplasm) (EC 3.6.3.5), encoded by znuB and znuC and znuA.
- ATP [cytosol] + H2O [cytosol] + Zinc [cytosol] → ADP [cytosol] + H+ [cytosol] + Phosphate [cytosol] + Zinc [periplasm]. Zinc (Zn+2) ABC transporter, efflux (periplasm) (EC 3.6.3.5), encoded by zntA.
- Zinc [periplasm] → Zinc [cytosol]. Zinc transport in via permease (no H+), encoded by zupT.
- H+ [periplasm] + Zinc [cytosol] → H+ [cytosol] + Zinc [periplasm]. Zinc (Zn+2) transport out via proton antiport (periplasm), encoded by fieF or zitB.
- H+ [periplasm] + Nitrite [periplasm] ⇌ H+ [cytosol] + Nitrite [cytosol]. Nitrite transport in via proton symport, reversible (periplasm), encoded by narK or nirC.
- Nitrite [cytosol] + Nitrate [periplasm] → Nitrite [periplasm] + Nitrate [cytosol]. Nitrate transport in via nitrite antiport (periplasm), encoded by narK or narU.
- ATP [cytosol] + H2O [cytosol] + Nickel [periplasm] → ADP [cytosol] + H+ [cytosol] + Nickel [cytosol] + Phosphate [cytosol]. Nickel transport via ABC system (uptake, periplasm) (EC 3.6.3.24), encoded by (nikE and nikA and nikD and nikB and nikC) or mgtA.
- ATP [cytosol] + H2O [cytosol] + Nickel [cytosol] → ADP [cytosol] + H+ [cytosol] + Nickel [periplasm] + Phosphate [cytosol]. Nickle (Ni+2) ABC transporter (periplasm) (EC 3.6.3.24), encoded by zntA.
- Nickel [periplasm] → Nickel [cytosol]. Nickel (+2) transport in via permease (no H+), encoded by corA.
- H+ [periplasm] + Nickel [cytosol] → H+ [cytosol] + Nickel [periplasm]. Nickle (Ni+2) transport out via proton antiport (periplasm), encoded by fieF or zitB.
- ATP [cytosol] + Co2+ [cytosol] + H2O [cytosol] → ADP [cytosol] + Co2+ [periplasm] + H+ [cytosol] + Phosphate [cytosol]. Cobalt (Co+2) ABC transporter (periplasm), encoded by zntA.
- Co2+ [periplasm] → Co2+ [cytosol]. Cobalt transport in via permease (no H+), encoded by zupT or corA.
- Co2+ [cytosol] + H+ [periplasm] → Co2+ [periplasm] + H+ [cytosol]. Cobalt (Co+2) transport out via proton antiport (periplasm), encoded by zitB or fieF.
- Manganese [periplasm] → Manganese [cytosol]. Manganese transport in via permease (no H+), encoded by zupT.
- H+ [periplasm] + Manganese [cytosol] → H+ [cytosol] + Manganese [periplasm]. Manganese (Mn+2) transport out via proton antiport (periplasm), encoded by fieF or zitB.

Genes: cysW, cysU, cysA, cysP, sbp, trkH, sapD, trkA, kch, trkG, kup, ssuD, fhuD, fhuB, fhuC, fepG, fepB, fepD, fepC, fecE, fecD, fecC, fecB, feoB, fes, tolC, pspE, copA, zntA, cueO, bfr, fhuF, cusC, cusB, cusF, cusA, fieF, zitB, znuB, znuC, znuA, mntH, kdpA, kdpB, kdpC, kdpF, nhaB, nhaA, amtB, narK, nirC, narU, pstB, pstC, pstS, pstA, modB, modC, modA, nikE, nikA, nikD, nikB, nikC, mgtA, grxB, arsC, kefB, kefC, chaA, mdfA, cysZ, zupT, corA, yrbG, clcA, ynfG, ynfH, ynfF, ynfE, yqjH, pitA, pitB, clcB, yjbB, phnO